Valine, leucine and isoleucine degradation in an organism or community that the file does not name
Subsystem of 1496.5997.PATRIC.KEGGprot.bhi (csbl/cdifficile_diet_interactions), a genome-scale metabolic model of an organism or community that the file does not name. It holds 6 reactions and 3 genes.
The model file names no subsystems; reactions are grouped by the subsystem or pathway that their identifiers have in BiGG, VMH, KEGG or MetaCyc, so a group may be only a fragment of its pathway.
Identifiers like cdf:CD630_22060 are KEGG genes, often of other species, which seem to stand in for this genome's matching genes.

1. (S)-Methylmalonate semialdehyde:NAD+ oxidoreductase, EC 1.2.1.3
   3-Oxo-2-methylpropanoate + H2O + NAD <-> Methylmalonate + NADH + 2 H+  (cytosol)
   Genes: cdf:CD630_22060

2. Isovaleryl-Coa Dehydrogenase, EC 1.3.8.4, 1.3.99.10, 1.3.99.3
   Isovaleryl-CoA + FAD <-> Dimethylacryloyl-CoA + FADH2  (cytosol)
   Genes: psyt:DSAG12_01122

3. 3-methyl-2-oxobutanoate dehydrogenase, 4-Methyl-2-oxopentanoate transforming, EC 1.2.4.4
   4MOP + TPP + H+ <-> 3-Methyl-1-hydroxybutyl-TPP + CO2  (cytosol)
   Genes: vbs:EGM51_15505

4. 3-methyl-2-oxobutanoate dehydrogenase, 3-Methyl-2-oxopentanoate transforming, EC 1.2.4.4
   3MOP + TPP + H+ <-> 2-Methyl-1-hydroxybutyl-TPP + CO2  (cytosol)
   Genes: vbs:EGM51_15505

5. 3-methyl-2-oxobutanoate dehydrogenase, 2-Methyl-1-hydroxypropyl-ThPP transforming, EC 1.2.4.4
   2-Methyl-1-hydroxypropyl-TPP + Lipoamide <-> TPP + S-(2-Methylpropionyl)-dihydrolipoamide  (cytosol)
   Genes: vbs:EGM51_15505

6. 3-methyl-2-oxobutanoate dehydrogenase, EC 1.2.4.4
   TPP + H+ + 3-Methyl-2-oxobutanoate <-> CO2 + 2-Methyl-1-hydroxypropyl-TPP  (cytosol)
   Genes: vbs:EGM51_15505

Genes: vbs:EGM51_15505, cdf:CD630_22060, psyt:DSAG12_01122